AGORA 1.03 Pseudomonas putida F1: Alanine and aspartate metabolism
Organism: Pseudomonas putida F1
10 reactions and 18 genes.

reaction | equation | compartment | EC | gene rule | PMID
ALAR: Alanine Racemase | L-alanine <=> D-alanine | cytosol | 5.1.1.1 | 351746.4.peg.5120 | -
ALAALA: D-alanine--D-alanine ligase (EC 6.3.2.4) | 2 D-alanine + ATP => ADP + D-Alanyl-D-alanine + H+ + phosphate | cytosol | - | unknown gene | -
DAAD: D-Amino acid dehydrogenase | D-alanine + FAD + H2O => FADH2 + Ammonium + pyruvate | cytosol | 1.4.99.1 | g.1033.peg.361 or g.1033.peg.1464 or g.1033.peg.4452 | -
L_ALAOPAT: ala-L[c]:3-oxopropanoate aminotransferase | 2-methyl-3-oxopropanoate + L-alanine <=> (S)-3-aminoisobutyric acid + pyruvate | cytosol | - | g.1033.peg.4115 or g.1033.peg.4125 or g.1033.peg.1723 | -
ARGSL: Argininosuccinate Lyase | N(omega)-(L-Arginino)succinate <=> L-argininium(1+) + Fumarate | cytosol | 4.3.2.1 | 351746.4.peg.204 | -
ARGSS: Argininosuccinate Synthase | L-aspartate(1-) + ATP + L-citrulline => AMP + N(omega)-(L-Arginino)succinate + H+ + Diphosphate | cytosol | 6.3.4.5 | 351746.4.peg.1113 | -
ASNS1: Asparagine Synthase (Glutamine-Hydrolysing) | L-aspartate(1-) + ATP + L-glutamine + H2O => AMP + L-asparagine + L-glutamate(1-) + H+ + Diphosphate | cytosol | 6.3.5.4 | 351746.4.peg.3911 | -
r0127: L-Asparagine Amidohydrolase / Cyanoamino Acid Metabolism / Nitrogen Metabolism Ec:3.5.1.1 Ec:3.5.1.38 | L-asparagine + H2O => L-aspartate(1-) + Ammonium | cytosol | - | 351746.4.peg.1178 or 351746.4.peg.3186 or 351746.4.peg.522 | -
ASPT: L-aspartase | L-aspartate(1-) => Fumarate + Ammonium | cytosol | 4.3.1.1 | 351746.4.peg.1423 | -
ASPTA: Aspartate Transaminase | 2-Oxoglutarate + L-aspartate(1-) <=> L-glutamate(1-) + Oxaloacetate | cytosol | 2.6.1.1 | 351746.4.peg.1132 or 351746.4.peg.2005 or 351746.4.peg.2110 or 351746.4.peg.3790 | -

Genes: 351746.4.peg.5120, 351746.4.peg.204, 351746.4.peg.1113, 351746.4.peg.3911, 351746.4.peg.1423, 351746.4.peg.1132, 351746.4.peg.2005, 351746.4.peg.2110, 351746.4.peg.3790, g.1033.peg.361, g.1033.peg.1464, g.1033.peg.4452, g.1033.peg.4115, g.1033.peg.4125, g.1033.peg.1723, 351746.4.peg.1178, 351746.4.peg.3186, 351746.4.peg.522